Lactobacillus amylovorus DSM 16698 (Tjmoutinho/Lactobacillus): Amino sugar and nucleotide sugar metabolism
Organism: Lactobacillus amylovorus subsp. animalium DSM 16698
12 reactions and 10 genes.
The model file names no subsystems; reactions are grouped by the subsystem or pathway that their identifiers have in BiGG, VMH, KEGG or MetaCyc, so a group may be only a fragment of its pathway.

- CDPparatose ⇌ CDPtyvelose in the cytosol. CDP-3,6-dideoxy-D-glucose 2-epimerase (EC 5.1.3.10), encoded by 695563_._3_._peg_._51.
- H2O + N-Acetyl-D-glucosamine 6-phosphate ⇌ Acetate + D-Glucosamine phosphate in the cytosol. N-Acetyl-D-glucosamine-6-phosphate amidohydrolase (EC 3.5.1.25), encoded by 695563_._3_._peg_._404.
- H2O + D-Glucosamine phosphate → NH3 + D-fructose-6-phosphate in the cytosol. D-glucosamine-6-phosphate aminohydrolase (ketol isomerizing) (EC 3.5.99.6), encoded by 695563_._3_._peg_._1288.
- D-Glucosamine1-phosphate ⇌ D-Glucosamine phosphate in the cytosol. D-Glucosamine 1-phosphate 1,6-phosphomutase (EC 5.4.2.10), encoded by 695563_._3_._peg_._632.
- NADP + UDP-MurNAc ⇌ NADPH + H+ + UDP-N-acetylglucosamine enolpyruvate in the cytosol. UDP-N-acetylmuramate:NADP+ oxidoreductase (EC 1.1.1.158, 1.3.1.98), encoded by 695563_._3_._peg_._639.
- UDP-N-acetylglucosamine + Phosphoenolpyruvate ⇌ Phosphate + UDP-N-acetylglucosamine enolpyruvate in the cytosol. Phosphoenolpyruvate:UDP-N-acetyl-D-glucosamine 1-carboxyvinyl-transferase (EC 2.5.1.7), encoded by 695563_._3_._peg_._727.
- Acetyl-CoA + D-Glucosamine1-phosphate → CoA + H+ + N-Acetyl-D-glucosamine1-phosphate in the cytosol. Acetyl-CoA:D-glucosamine-1-phosphate N-acetyltransferase (EC 2.3.1.157), encoded by 695563_._3_._peg_._714 and 695563_._3_._peg_._714.
- UTP + N-Acetyl-D-glucosamine1-phosphate ⇌ PPi + UDP-N-acetylglucosamine in the cytosol. UTP:N-acetyl-alpha-D-glucosamine-1-phosphate uridylyltransferase (EC 2.7.7.23), encoded by (695563_._3_._peg_._714 and 695563_._3_._peg_._714) or 695563_._3_._peg_._693.
- H2O + UDP-N-acetylglucosamine → UDP + N-Acetyl-D-mannosamine in the cytosol. UDP-N-acetyl-D-glucosamine 2-epimerase (EC 3.2.1.183, 5.1.3.14), encoded by 695563_._3_._peg_._51.
- UDP-N-acetylglucosamine ⇌ UDP-N-acetyl-D-galactosamine in the cytosol. UDP-N-acetyl-D-glucosamine 4-epimerase (EC 5.1.3.2, 5.1.3.7), encoded by 695563_._3_._peg_._827.
- UDP-N-acetylglucosamine ⇌ UDP-N-acetyl-D-mannosamine in the cytosol. UDP-N-acetyl-D-glucosamine 2-epimerase (EC 5.1.3.14), encoded by 695563_._3_._peg_._51.
- ATP + D-Galacturonate ⇌ ADP + H+ + D-Galacturonate 1-phosphate in the cytosol. ATP:D-galacturonate 1-phosphotransferase (EC 2.7.1.44), encoded by 695563_._3_._peg_._83.

Genes: 695563_._3_._peg_._51, 695563_._3_._peg_._827, 695563_._3_._peg_._404, 695563_._3_._peg_._1288, 695563_._3_._peg_._639, 695563_._3_._peg_._727, 695563_._3_._peg_._714, 695563_._3_._peg_._83, 695563_._3_._peg_._632, 695563_._3_._peg_._693